A KEGG organism pathway
Organism: Sphingomonas sp. MM-1 (Prokaryotes > Bacteria > Alphaproteobacteria > Sphingomonas)
Genes are placed on KEGG's reference pathway by orthology. The organism may not use every step.

## Reaction sequence 1
1) Palmitoyl-CoA => trans-Hexadec-2-enoyl-CoA. Palmitoyl-CoA + FAD <=> trans-Hexadec-2-enoyl-CoA + FADH2 (R01279, EC 1.3.8.7). Catalysed by acyl-CoA dehydrogenase: G432_01960, G432_20540, G432_10750.
2) trans-Hexadec-2-enoyl-CoA <=> (S)-3-Hydroxyhexadecanoyl-CoA. (S)-3-Hydroxyhexadecanoyl-CoA <=> trans-Hexadec-2-enoyl-CoA + H2O (R04738, EC 4.2.1.17). Catalysed by enoyl-CoA hydratase: G432_12780.
3) (S)-3-Hydroxyhexadecanoyl-CoA <=> 3-Oxopalmitoyl-CoA. (S)-3-Hydroxyhexadecanoyl-CoA + NAD+ <=> 3-Oxopalmitoyl-CoA + NADH + H+ (R04737, EC 1.1.1.35). Catalysed by 3-hydroxyacyl-CoA dehydrogenase: G432_01020, G432_10735.
4) 3-Oxopalmitoyl-CoA <=> Tetradecanoyl-CoA + Acetyl-CoA. Tetradecanoyl-CoA + Acetyl-CoA <=> CoA + 3-Oxopalmitoyl-CoA (R03991, EC 2.3.1.16). Catalysed by acetyl-CoA acyltransferase: G432_01025.
5) Tetradecanoyl-CoA => trans-Tetradec-2-enoyl-CoA. Tetradecanoyl-CoA + FAD <=> trans-Tetradec-2-enoyl-CoA + FADH2 (R03990, EC 1.3.8.7). Catalysed by acyl-CoA dehydrogenase: G432_01960, G432_20540, G432_10750.
6) trans-Tetradec-2-enoyl-CoA <=> (S)-3-Hydroxytetradecanoyl-CoA. (S)-3-Hydroxytetradecanoyl-CoA <=> trans-Tetradec-2-enoyl-CoA + H2O (R04740, EC 4.2.1.17). Catalysed by enoyl-CoA hydratase: G432_12780.
7) (S)-3-Hydroxytetradecanoyl-CoA <=> 3-Oxotetradecanoyl-CoA. (S)-3-Hydroxytetradecanoyl-CoA + NAD+ <=> 3-Oxotetradecanoyl-CoA + NADH (R04739, EC 1.1.1.35). Catalysed by 3-hydroxyacyl-CoA dehydrogenase: G432_01020, G432_10735.
8) 3-Oxotetradecanoyl-CoA <=> Lauroyl-CoA + Acetyl-CoA. Lauroyl-CoA + Acetyl-CoA <=> CoA + 3-Oxotetradecanoyl-CoA (R03858, EC 2.3.1.16). Catalysed by acetyl-CoA acyltransferase: G432_01025.
9) Lauroyl-CoA => 2-trans-Dodecenoyl-CoA. Lauroyl-CoA + FAD <=> 2-trans-Dodecenoyl-CoA + FADH2 (R03857, EC 1.3.8.7). Catalysed by acyl-CoA dehydrogenase: G432_01960, G432_20540, G432_10750.
10) 2-trans-Dodecenoyl-CoA <=> (S)-3-Hydroxydodecanoyl-CoA. (S)-3-Hydroxydodecanoyl-CoA <=> 2-trans-Dodecenoyl-CoA + H2O (R04170, EC 4.2.1.17). Catalysed by enoyl-CoA hydratase: G432_12780.
11) (S)-3-Hydroxydodecanoyl-CoA <=> 3-Oxododecanoyl-CoA. (S)-3-Hydroxydodecanoyl-CoA + NAD+ <=> 3-Oxododecanoyl-CoA + NADH + H+ (R04741, EC 1.1.1.35). Catalysed by 3-hydroxyacyl-CoA dehydrogenase: G432_01020, G432_10735.
12) 3-Oxododecanoyl-CoA <=> Decanoyl-CoA + Acetyl-CoA. Decanoyl-CoA + Acetyl-CoA <=> CoA + 3-Oxododecanoyl-CoA (R04742, EC 2.3.1.16). Catalysed by acetyl-CoA acyltransferase: G432_01025.
13) Decanoyl-CoA => trans-Dec-2-enoyl-CoA. Decanoyl-CoA + FAD <=> trans-Dec-2-enoyl-CoA + FADH2 (R04754, EC 1.3.8.7). Catalysed by acyl-CoA dehydrogenase: G432_01960, G432_20540, G432_10750.
14) trans-Dec-2-enoyl-CoA <=> (S)-Hydroxydecanoyl-CoA. (S)-Hydroxydecanoyl-CoA <=> trans-Dec-2-enoyl-CoA + H2O (R04744, EC 4.2.1.17). Catalysed by enoyl-CoA hydratase: G432_12780.
15) (S)-Hydroxydecanoyl-CoA <=> 3-Oxodecanoyl-CoA. (S)-Hydroxydecanoyl-CoA + NAD+ <=> 3-Oxodecanoyl-CoA + NADH + H+ (R04743, EC 1.1.1.35). Catalysed by 3-hydroxyacyl-CoA dehydrogenase: G432_01020, G432_10735.
16) 3-Oxodecanoyl-CoA <=> Octanoyl-CoA + Acetyl-CoA. Octanoyl-CoA + Acetyl-CoA <=> CoA + 3-Oxodecanoyl-CoA (R03778, EC 2.3.1.16). Catalysed by acetyl-CoA acyltransferase: G432_01025.
17) Octanoyl-CoA => trans-Oct-2-enoyl-CoA. Octanoyl-CoA + FAD <=> trans-Oct-2-enoyl-CoA + FADH2 (R03777, EC 1.3.8.7). Catalysed by acyl-CoA dehydrogenase: G432_01960, G432_20540, G432_10750.
18) trans-Oct-2-enoyl-CoA <=> (S)-3-Hydroxyoctanoyl-CoA. (S)-3-Hydroxyoctanoyl-CoA <=> trans-Oct-2-enoyl-CoA + H2O (R04746, EC 4.2.1.17). Catalysed by enoyl-CoA hydratase: G432_12780.
19) (S)-3-Hydroxyoctanoyl-CoA <=> 3-Oxooctanoyl-CoA. (S)-3-Hydroxyoctanoyl-CoA + NAD+ <=> 3-Oxooctanoyl-CoA + NADH + H+ (R04745, EC 1.1.1.35). Catalysed by 3-hydroxyacyl-CoA dehydrogenase: G432_01020, G432_10735.
20) 3-Oxooctanoyl-CoA <=> Hexanoyl-CoA + Acetyl-CoA. Hexanoyl-CoA + Acetyl-CoA <=> CoA + 3-Oxooctanoyl-CoA (R04747, EC 2.3.1.16). Catalysed by acetyl-CoA acyltransferase: G432_01025.
21) Hexanoyl-CoA => trans-Hex-2-enoyl-CoA. Hexanoyl-CoA + FAD <=> trans-Hex-2-enoyl-CoA + FADH2 (R04751, EC 1.3.8.7). Catalysed by acyl-CoA dehydrogenase: G432_01960, G432_20540, G432_10750.
22) trans-Hex-2-enoyl-CoA <=> (S)-Hydroxyhexanoyl-CoA. (S)-Hydroxyhexanoyl-CoA <=> trans-Hex-2-enoyl-CoA + H2O (R04749, EC 4.2.1.17). Catalysed by enoyl-CoA hydratase: G432_12780.
23) (S)-Hydroxyhexanoyl-CoA <=> 3-Oxohexanoyl-CoA. (S)-Hydroxyhexanoyl-CoA + NAD+ <=> 3-Oxohexanoyl-CoA + NADH + H+ (R04748, EC 1.1.1.35). Catalysed by 3-hydroxyacyl-CoA dehydrogenase: G432_01020, G432_10735.
24) 3-Oxohexanoyl-CoA <=> Butanoyl-CoA + Acetyl-CoA. Acetyl-CoA + Butanoyl-CoA <=> CoA + 3-Oxohexanoyl-CoA (R01177, EC 2.3.1.16, 2.3.1.9). Catalysed by acetyl-CoA C-acetyltransferase: G432_14485, G432_20865, G432_11360, G432_16160, G432_04820, G432_04855, G432_19925, G432_07385; acetyl-CoA acyltransferase: G432_01025.
25) Butanoyl-CoA => Crotonoyl-CoA. Butanoyl-CoA + FAD <=> FADH2 + Crotonoyl-CoA (R01175, EC 1.3.8.7). Catalysed by acyl-CoA dehydrogenase: G432_01960, G432_20540, G432_10750.
26) Crotonoyl-CoA <=> (S)-3-Hydroxybutanoyl-CoA. (S)-3-Hydroxybutanoyl-CoA <=> Crotonoyl-CoA + H2O (R03026, EC 4.2.1.17). Catalysed by enoyl-CoA hydratase: G432_12780.
27) (S)-3-Hydroxybutanoyl-CoA <=> Acetoacetyl-CoA. (S)-3-Hydroxybutanoyl-CoA + NAD+ <=> Acetoacetyl-CoA + NADH + H+ (R01975, EC 1.1.1.35). Catalysed by 3-hydroxyacyl-CoA dehydrogenase: G432_01020, G432_10735.
28) Acetoacetyl-CoA <=> Acetyl-CoA. 2 Acetyl-CoA <=> CoA + Acetoacetyl-CoA (R00238, EC 2.3.1.16, 2.3.1.9). Catalysed by acetyl-CoA C-acetyltransferase: G432_14485, G432_20865, G432_11360, G432_16160, G432_04820, G432_04855, G432_19925, G432_07385; acetyl-CoA acyltransferase: G432_01025.

## Further reactions
* Hexadecanoic acid <=> Palmitoyl-CoA. ATP + Hexadecanoic acid + CoA <=> AMP + Palmitoyl-CoA + Diphosphate (R01280, EC 6.2.1.3). Catalysed by long-chain-fatty-acid---CoA ligase: G432_01040, G432_12620, G432_08860, G432_17605.
* Glutaryl-CoA => Crotonoyl-CoA. Glutaryl-CoA + FAD <=> FADH2 + Crotonoyl-CoA + CO2 (R02487, EC 1.3.8.6). Catalysed by glutaryl-CoA dehydrogenase: G432_05450.
* Primary alcohol <=> Aldehyde. Primary alcohol + NAD+ <=> Aldehyde + NADH + H+ (R00623, EC 1.1.1.1). Catalysed by S-(hydroxymethyl)glutathione dehydrogenase / alcohol dehydrogenase: G432_12585, G432_20600; alcohol dehydrogenase, propanol-preferring: G432_03540, G432_19585.
* Aldehyde <=> Fatty acid. Aldehyde + NAD+ + H2O <=> Fatty acid + NADH + H+ (R00631, EC 1.2.1.3). Catalysed by aldehyde dehydrogenase (NAD+): G432_12725, G432_16955, G432_16280.
* Oxidized rubredoxin => Reduced rubredoxin. 2 Reduced rubredoxin + NAD+ + H+ <=> 2 Oxidized rubredoxin + NADH (R02000, EC 1.18.1.3). Catalysed by 3-phenylpropionate/trans-cinnamate dioxygenase ferredoxin reductase component: G432_00945.

The pathway described above: Fatty acid degradation - Sphingomonas sp. MM-1
KEGG pathway sphm00071
Class: Metabolism > Lipid metabolism

## Modules complete in this genome
* beta-Oxidation, acyl-CoA synthesis (M00086)
* beta-Oxidation (M00087)
